Phenylalanine, tyrosine and tryptophan biosynthesis in an organism or community that the file does not name
Subsystem of SRR9219898.asm1 (Gibbons-Lab/2021_microbiome_course_data), a genome-scale metabolic model of an organism or community that the file does not name. It holds 8 reactions and 8 genes.
The model file names no subsystems; reactions are grouped by the subsystem or pathway that their identifiers have in BiGG, VMH, KEGG or MetaCyc, so a group may be only a fragment of its pathway.

reaction | equation | compartment | EC | gene rule | PMID
Anthranilate synthase 2 | Chorismate + Ammonium → Anthranilate + H2O + H+ + Pyruvate | cytosol | 4.1.3.27 | k141_155_13 or k141_33_23 or (k141_155_12 and k141_155_13) or (k141_155_13 and k141_33_23) | -
Prephenate transaminase | L-Glutamate + H+ + Prephenate ⇌ L-Arogenate + 2-Oxoglutarate | cytosol | - | k141_14_48 | -
L-Arogenate hydro-lyase | L-Arogenate → CO2 + H2O + L-Phenylalanine | cytosol | 4.2.1.51, 4.2.1.91 | k141_40_2 | -
Phenylalanine racemase | L-Phenylalanine ⇌ D-phenylalanine + 2 H+ | cytosol | - | - | -
Quinate dehydrogenase  pyrroloquinoline quinone | Pyrroloquinoline-quinone + Quinate ⇌ 3-Dehydroquinate + Reduced pyrroloquinoline-quinone | cytosol | 1.1.5.8, 1.1.99.25 | k141_25_16 | -
Quinate dehydrogenase  NADP | Nicotinamide adenine dinucleotide phosphate + Quinate ⇌ 3-Dehydroquinate + H+ + Nicotinamide adenine dinucleotide phosphate - reduced | cytosol | - | k141_234_3 | -
QSDH | Pyrroloquinoline-quinone + Shikimate ⇌ 3-Dehydroshikimate + Reduced pyrroloquinoline-quinone | cytosol | - | k141_25_16 | -
SKDH_1 | 3-Dehydroshikimate + H+ + Nicotinamide adenine dinucleotide - reduced → Nicotinamide adenine dinucleotide + Shikimate | cytosol | - | k141_108_21 | -